Glyoxylate and dicarboxylate metabolism in Kluyvera ascorbata ATCC 33433
Subsystem of Kluyvera_ascorbata_ATCC_33433 (opencobra/cobratoolbox), a genome-scale metabolic model of Kluyvera ascorbata ATCC 33433. It holds 14 reactions and 21 genes.

- NAD+ + Formate => NADH + CO2 in the cytosol. formate dehydrogenase (EC 1.2.1.2), encoded by g.241367.CDS.4315 or g.241367.CDS.4399 or g.241367.CDS.4232 or g.241367.CDS.269 or g.241367.CDS.95 or g.241367.CDS.617 or g.241367.CDS.593 or g.241367.CDS.312.
- H2O + NAD+ + glycolaldehyde => 2 H+ + NADH + glycolate in the cytosol. Glycolaldehyde dehydrogenase (EC 1.2.1.21), encoded by g.241367.CDS.1215.
- O2 + glycolate => Hydrogen peroxide + glyoxylate in the cytosol. Glycolate oxidase (EC 1.1.3.15), encoded by g.241367.CDS.3145 and unknown gene.
- H2O + NAD+ + glyoxylate => 2 H+ + NADH + oxalate(2-) in the cytosol. glyoxylate oxidase, encoded by g.241367.CDS.355 or g.241367.CDS.1844.
- H+ + CoA + (S)-malate(2-) <=> H2O + Acetyl-CoA + glyoxylate in the cytosol. Glyoxylate synthase, reversible, encoded by g.241367.CDS.2211.
- Ubiquinone-8 + glycolate => Ubiquinol-8 + glyoxylate in the cytosol. Glycolate oxidase, encoded by g.241367.CDS.3145 and unknown genes.
- Menaquinone 8 + glycolate => Menaquinol 8 + glyoxylate in the cytosol. Glycolate oxidase, encoded by unknown gene and g.241367.CDS.3145 and unknown gene.
- 2-Demethylmenaquinone 8 + glycolate => glyoxylate + 2-Demethylmenaquinol 8 in the cytosol. Glycolate oxidase, encoded by g.241367.CDS.3145 and unknown genes.
- CO2 + glycolaldehyde => H+ + 3-hydroxypyruvate in the cytosol. Glycoaldehyde:CO2 ligase, encoded by g.241367.CDS.3923 or g.241367.CDS.220 or g.241367.CDS.4339.
- H+ + NADH + (S)-lactaldehyde <=> (S)-propane-1,2-diol + NAD+ in the cytosol. lacaldehyde reductase (S-propane-1,2-diol forming) (EC 1.1.1.77), no gene assigned.
- H2O + 2-phosphonatoglycolate(3-) => phosphate + glycolate in the cytosol. Phosphoglycolate phosphatase (EC 3.1.3.18), encoded by g.241367.CDS.213.
- H+ + 2-Hydroxy-3-oxopropanoate + NADH <=> NAD+ + D-glycerate in the cytosol. tartronate semialdehyde reductase (EC 1.1.1, 1.1.1.60), encoded by (g.241367.CDS.918 or g.241367.CDS.3779) or (g.241367.CDS.918 or g.241367.CDS.3779).
- ATP + D-glycerate => H+ + ADP + D-Glycerate 2-phosphate in the cytosol. glycerate kinase (EC 2.7.1.165, 2.7.1.31), encoded by g.241367.CDS.4231 or g.241367.CDS.4189.
- H+ + NADPH + 2-Hydroxy-3-oxopropanoate => NADP+ + D-glycerate in the cytosol. tartronate semialdehyde reductase, NADP, encoded by (g.241367.CDS.918 or g.241367.CDS.3779) or (g.241367.CDS.918 or g.241367.CDS.3779).